One subsystem of Lactobacillus parabuchneri DSM 5707 = NBRC 107865 (Tjmoutinho/Lactobacillus), a genome-scale metabolic model of Lentilactobacillus parabuchneri DSM 5707 = NBRC 107865: 4 reactions and 9 genes.
The model file names no subsystems; reactions are grouped by the subsystem or pathway that their identifiers have in BiGG, VMH, KEGG or MetaCyc, so a group may be only a fragment of its pathway.

reaction | equation | compartment | EC | gene rule | PMID
glycerol:NAD+ 2-oxidoreductase | NAD + Glycerol ⇌ NADH + H+ + Glycerone | cytosol | 1.1.1.6 | 1423784_._4_._peg_._1498 or 1423784_._4_._peg_._1498 | -
ATP:glycerol 3-phosphotransferase | ATP + Glycerol ⇌ ADP + H+ + Glycerol-3-phosphate | cytosol | 2.7.1.30 | 1423784_._4_._peg_._1292 or 1423784_._4_._peg_._291 | -
Glycerol:NAD+ oxidoreductase | NAD + Glycerol ⇌ NADH + H+ + D-Glyceraldehyde | cytosol | 1.1.1.-, 1.1.1.1, 1.1.1.21 | 1423784_._4_._peg_._1514 or 1423784_._4_._peg_._2025 or 1423784_._4_._peg_._40 or 1423784_._4_._peg_._415 or 1423784_._4_._peg_._791 | -
propane-1,3-diol:NAD+ 1-oxidoreductase | NAD + 1,3-Propanediol ⇌ NADH + H+ + 3-Hydroxypropanal | cytosol | 1.1.1.202 | 1423784_._4_._peg_._2065 or 1423784_._4_._peg_._2065 | -

Subsystem: Glycerolipid metabolism